A KEGG organism pathway
Organism: Bipolaris sorokiniana (Eukaryotes > Fungi > Ascomycetes > Dothideomycetes) (part 3 of 3)
Derived from the reference map by orthology, which does not show that the pathway is active here.

## Further reactions
- ADP <=> ATP. ATP + NDP <=> ADP + Nucleoside triphosphate (R00331, EC 2.7.4.6). Catalysed by nucleoside-diphosphate kinase: COCSADRAFT_23633.
- L-Ornithine <=> L-Glutamate 5-semialdehyde. L-Ornithine + 2-Oxoglutarate <=> L-Glutamate 5-semialdehyde + L-Glutamate (R00667, EC 2.6.1.13). Catalysed by ornithine--oxo-acid transaminase: COCSADRAFT_121939.
- L-Glutamate 5-semialdehyde <=> L-Glutamyl 5-phosphate. L-Glutamate 5-semialdehyde + Orthophosphate + NADP+ <=> L-Glutamyl 5-phosphate + NADPH + H+ (R03313, EC 1.2.1.41). Catalysed by glutamate-5-semialdehyde dehydrogenase: COCSADRAFT_37234.
- N-Acetyl-L-glutamate 5-semialdehyde <=> N-Acetyl-L-glutamate 5-phosphate. N-Acetyl-L-glutamate 5-semialdehyde + Orthophosphate + NADP+ <=> N-Acetyl-L-glutamate 5-phosphate + NADPH + H+ (R03443, EC 1.2.1.38). Catalysed by N-acetyl-gamma-glutamyl-phosphate reductase / acetylglutamate kinase: COCSADRAFT_195121.
- L-Ornithine <=> Putrescine. L-Ornithine <=> Putrescine + CO2 (R00670, EC 4.1.1.17). Catalysed by ornithine decarboxylase: COCSADRAFT_173450.
- N-Methylputrescine <=> 1-Methylpyrrolinium. N-Methylputrescine + Oxygen + H+ <=> 1-Methylpyrrolinium + Hydrogen peroxide + Ammonia (R04027, EC 1.4.3.21). Catalysed by primary-amine oxidase: COCSADRAFT_122608, COCSADRAFT_134423, COCSADRAFT_183317, COCSADRAFT_197311, COCSADRAFT_290377, COCSADRAFT_35183.
- S-Adenosylmethioninamine + Putrescine <=> Spermidine. S-Adenosylmethioninamine + Putrescine <=> 5'-Methylthioadenosine + Spermidine (R01920, EC 2.5.1.16). Catalysed by spermidine synthase: COCSADRAFT_102852.
- sn-Glycerol 3-phosphate <=> Glycerone phosphate. sn-Glycerol 3-phosphate + NAD+ <=> Glycerone phosphate + NADH + H+ (R00842, EC 1.1.1.8). Catalysed by glycerol-3-phosphate dehydrogenase (NAD+): COCSADRAFT_147630.
- sn-Glycerol 3-phosphate <=> Glycerone phosphate. sn-Glycerol 3-phosphate + FAD <=> Glycerone phosphate + FADH2 (R00848, EC 1.1.5.3). Catalysed by glycerol-3-phosphate dehydrogenase: COCSADRAFT_126343.
- sn-Glycerol 3-phosphate <=> 1-Acyl-sn-glycerol 3-phosphate. sn-Glycerol 3-phosphate + Acyl-CoA <=> 1-Acyl-sn-glycerol 3-phosphate + CoA (R00851, EC 2.3.1.15). Catalysed by glycerol-3-phosphate O-acyltransferase / dihydroxyacetone phosphate acyltransferase: COCSADRAFT_80294.
- D-Ribulose 5-phosphate <=> D-Xylulose 5-phosphate (R01529, EC 5.1.3.1). Catalysed by ribulose-phosphate 3-epimerase: COCSADRAFT_38082.
- 4-Hydroxy-3-polyprenylbenzoate <=> 3,4-Dihydroxy-5-polyprenylbenzoate. 4-Hydroxy-3-polyprenylbenzoate + 2 Reduced [2Fe-2S] ferredoxin + Oxygen + 2 H+ <=> 3,4-Dihydroxy-5-polyprenylbenzoate + 2 Oxidized [2Fe-2S] ferredoxin + H2O (R08770, EC 1.14.15.45). Catalysed by 4-hydroxy-3-polyprenylbenzoate 5-hydroxylase / 2-methoxy-6-polyprenylphenol 4-hydroxylase: COCSADRAFT_37897.
- 3,4-Dihydroxy-5-polyprenylbenzoate <=> 3-Methoxy-4-hydroxy-5-polyprenylbenzoate. 3,4-Dihydroxy-5-polyprenylbenzoate + S-Adenosyl-L-methionine <=> 3-Methoxy-4-hydroxy-5-polyprenylbenzoate + S-Adenosyl-L-homocysteine (R08771, EC 2.1.1.114). Catalysed by polyprenyldihydroxybenzoate methyltransferase / 3-demethylubiquinol 3-O-methyltransferase: COCSADRAFT_250155.
- 3-Methoxy-4-hydroxy-5-polyprenylbenzoate <=> 2-Polyprenyl-6-methoxyphenol. 3-Methoxy-4-hydroxy-5-polyprenylbenzoate <=> 2-Polyprenyl-6-methoxyphenol + CO2 (R08772, EC 4.1.1.130). Catalysed by 4-hydroxy-3-methoxy-5-polyprenylbenzoate decarboxylase: COCSADRAFT_35425.
- 2-Polyprenyl-6-methoxyphenol <=> 2-Polyprenyl-6-methoxy-1,4-benzoquinone. 2-Polyprenyl-6-methoxyphenol + Oxygen <=> 2-Polyprenyl-6-methoxy-1,4-benzoquinone + H2O (R08773, EC 1.14.13.-). Catalysed by 4-hydroxy-3-polyprenylbenzoate 5-hydroxylase / 2-methoxy-6-polyprenylphenol 4-hydroxylase: COCSADRAFT_37897.
- 2-Polyprenyl-6-methoxy-1,4-benzoquinone <=> 2-Polyprenyl-3-methyl-6-methoxy-1,4-benzoquinone. 2-Polyprenyl-6-methoxy-1,4-benzoquinone + S-Adenosyl-L-methionine <=> 2-Polyprenyl-3-methyl-6-methoxy-1,4-benzoquinone + S-Adenosyl-L-homocysteine (R08774). Catalysed by 2-methoxy-6-polyprenyl-1,4-benzoquinol methylase: COCSADRAFT_108064.
- 2-Polyprenyl-3-methyl-6-methoxy-1,4-benzoquinone <=> 2-Polyprenyl-3-methyl-5-hydroxy-6-methoxy-1,4-benzoquinone. 2-Polyprenyl-3-methyl-6-methoxy-1,4-benzoquinone + Reduced acceptor + Oxygen <=> 2-Polyprenyl-3-methyl-5-hydroxy-6-methoxy-1,4-benzoquinone + Acceptor + H2O (R08775, EC 1.14.13.-). Catalysed by 3-demethoxyubiquinol 3-hydroxylase: COCSADRAFT_32970.
- 2-Polyprenyl-3-methyl-5-hydroxy-6-methoxy-1,4-benzoquinone <=> Ubiquinone. 2-Polyprenyl-3-methyl-5-hydroxy-6-methoxy-1,4-benzoquinone + S-Adenosyl-L-methionine <=> Ubiquinone + S-Adenosyl-L-homocysteine (R08781, EC 2.1.1.64). Catalysed by polyprenyldihydroxybenzoate methyltransferase / 3-demethylubiquinol 3-O-methyltransferase: COCSADRAFT_250155.
- D-Fructose 6-phosphate <=> D-Fructose 1,6-bisphosphate. ATP + D-Fructose 6-phosphate <=> ADP + D-Fructose 1,6-bisphosphate (R00756, EC 2.7.1.11). Catalysed by 6-phosphofructokinase 1: COCSADRAFT_235998.
- D-Fructose 1,6-bisphosphate <=> Glycerone phosphate + D-Glyceraldehyde 3-phosphate (R01068, EC 4.1.2.13). Catalysed by fructose-bisphosphate aldolase, class II: COCSADRAFT_35847, COCSADRAFT_36944, COCSADRAFT_39837.
- D-Glyceraldehyde 3-phosphate <=> Glycerone phosphate (R01015, EC 5.3.1.1). Catalysed by triosephosphate isomerase (TIM): COCSADRAFT_36280.
- D-Glyceraldehyde 3-phosphate <=> 3-Phospho-D-glyceroyl phosphate. D-Glyceraldehyde 3-phosphate + Orthophosphate + NAD+ <=> 3-Phospho-D-glyceroyl phosphate + NADH + H+ (R01061, EC 1.2.1.12). Catalysed by glyceraldehyde 3-phosphate dehydrogenase (phosphorylating): COCSADRAFT_41141.
- D-Glyceraldehyde 3-phosphate + D-Fructose 6-phosphate <=> D-Erythrose 4-phosphate + D-Xylulose 5-phosphate. D-Fructose 6-phosphate + D-Glyceraldehyde 3-phosphate <=> D-Erythrose 4-phosphate + D-Xylulose 5-phosphate (R01067, EC 2.2.1.1). Catalysed by transketolase: COCSADRAFT_36437.
- D-Glyceraldehyde 3-phosphate + Sedoheptulose 7-phosphate <=> D-Xylulose 5-phosphate + D-Ribose 5-phosphate. Sedoheptulose 7-phosphate + D-Glyceraldehyde 3-phosphate <=> D-Ribose 5-phosphate + D-Xylulose 5-phosphate (R01641, EC 2.2.1.1). Catalysed by transketolase: COCSADRAFT_36437.
- D-Ribose 5-phosphate <=> 5-Phospho-alpha-D-ribose 1-diphosphate. ATP + D-Ribose 5-phosphate <=> AMP + 5-Phospho-alpha-D-ribose 1-diphosphate (R01049, EC 2.7.6.1). Catalysed by ribose-phosphate pyrophosphokinase: COCSADRAFT_167009, COCSADRAFT_38355, COCSADRAFT_77679.
- D-Ribose 5-phosphate <=> D-Ribulose 5-phosphate (R01056, EC 5.3.1.6). Catalysed by ribose 5-phosphate isomerase A: COCSADRAFT_76898; ribose 5-phosphate isomerase B: COCSADRAFT_359344.
- D-Glyceraldehyde 3-phosphate + Sedoheptulose 7-phosphate <=> D-Erythrose 4-phosphate + D-Fructose 6-phosphate. Sedoheptulose 7-phosphate + D-Glyceraldehyde 3-phosphate <=> D-Erythrose 4-phosphate + D-Fructose 6-phosphate (R08575, EC 2.2.1.2). Catalysed by transaldolase: COCSADRAFT_355248, COCSADRAFT_37458.
- D-Fructose 6-phosphate <=> D-Fructose 1,6-bisphosphate. D-Fructose 1,6-bisphosphate + H2O <=> D-Fructose 6-phosphate + Orthophosphate (R00762, EC 3.1.3.11). Catalysed by fructose-1,6-bisphosphatase I: COCSADRAFT_108506.
- L-2-Aminoadipate <=> 2-Oxoadipate. L-2-Aminoadipate + 2-Oxoglutarate <=> 2-Oxoadipate + L-Glutamate (R01939, EC 2.6.1.39). Catalysed by aromatic amino acid aminotransferase I / 2-aminoadipate transaminase: COCSADRAFT_92370.
- 2-Oxoadipate <=> Glutaryl-CoA. 2-Oxoadipate + CoA + NAD+ <=> Glutaryl-CoA + CO2 + NADH + H+ (R01933, EC 1.2.1.-). Catalysed by 2-oxoglutarate dehydrogenase E2 component (dihydrolipoamide succinyltransferase): COCSADRAFT_109323.
- Glutaryl-CoA <=> Crotonoyl-CoA. Glutaryl-CoA + Electron-transferring flavoprotein <=> Crotonoyl-CoA + Reduced electron-transferring flavoprotein + CO2 (R02488, EC 1.3.8.6). Catalysed by glutaryl-CoA dehydrogenase: COCSADRAFT_188979.
- L-2-Aminoadipate <=> L-2-Aminoadipate adenylate. L-2-Aminoadipate + ATP <=> L-2-Aminoadipate adenylate + Diphosphate (R03098, EC 1.2.1.95). Catalysed by L-2-aminoadipate reductase: AAR (COCSADRAFT_105593).
- L-2-Aminoadipate adenylate <=> alpha-Aminoadipoyl-S-acyl enzyme. L-2-Aminoadipate adenylate + Holo-Lys2 <=> alpha-Aminoadipoyl-S-acyl enzyme + AMP (R04863, EC 1.2.1.95). Catalysed by L-2-aminoadipate reductase: AAR.
- alpha-Aminoadipoyl-S-acyl enzyme <=> L-2-Aminoadipate 6-semialdehyde. alpha-Aminoadipoyl-S-acyl enzyme + NADPH + H+ <=> L-2-Aminoadipate 6-semialdehyde + Holo-Lys2 + NADP+ (R04390, EC 1.2.1.95). Catalysed by L-2-aminoadipate reductase: AAR.
- N6-(L-1,3-Dicarboxypropyl)-L-lysine <=> L-Lysine. N6-(L-1,3-Dicarboxypropyl)-L-lysine + NAD+ + H2O <=> L-Lysine + 2-Oxoglutarate + NADH + H+ (R00715, EC 1.5.1.7). Catalysed by saccharopine dehydrogenase (NAD+, L-lysine forming): COCSADRAFT_38405.
- L-2-Aminoadipate 6-semialdehyde <=> N6-(L-1,3-Dicarboxypropyl)-L-lysine. N6-(L-1,3-Dicarboxypropyl)-L-lysine + NADP+ + H2O <=> L-Glutamate + L-2-Aminoadipate 6-semialdehyde + NADPH + H+ (R02315, EC 1.5.1.10). Catalysed by saccharopine dehydrogenase (NADP+, L-glutamate forming): COCSADRAFT_188437.
- Cephalosporin C <=> (7R)-7-(5-Carboxy-5-oxopentanoyl)aminocephalosporinate. Cephalosporin C + H2O + Oxygen <=> (7R)-7-(5-Carboxy-5-oxopentanoyl)aminocephalosporinate + Ammonia + Hydrogen peroxide (R07400, EC 1.4.3.3). Catalysed by D-amino-acid oxidase: COCSADRAFT_100696, COCSADRAFT_166933.
- S-Adenosyl-L-methionine <=> S-Adenosylmethioninamine. S-Adenosyl-L-methionine + H+ <=> S-Adenosylmethioninamine + CO2 (R00178, EC 4.1.1.50). Catalysed by S-adenosylmethionine decarboxylase: COCSADRAFT_285502.
- L-Arginine <=> Urea + L-Ornithine. L-Arginine + H2O <=> L-Ornithine + Urea (R00551, EC 3.5.3.1). Catalysed by arginase: COCSADRAFT_295570, COCSADRAFT_33928.
- Urea <=> Urea-1-carboxylate. ATP + Urea + HCO3- <=> ADP + Orthophosphate + Urea-1-carboxylate (R00774, EC 6.3.4.6). Catalysed by urea/guanidine carboxylase: COCSADRAFT_193941, COCSADRAFT_91374.
- Prephenate <=> 3-(4-Hydroxyphenyl)pyruvate. Prephenate + NADP+ <=> 3-(4-Hydroxyphenyl)pyruvate + CO2 + NADPH + H+ (R01730, EC 1.3.1.13). Catalysed by prephenate dehydrogenase (NADP+): COCSADRAFT_29078.
- Isocitrate <=> 2-Oxoglutarate. Isocitrate + NAD+ <=> 2-Oxoglutarate + CO2 + NADH + H+ (R00709, EC 1.1.1.41). Catalysed by isocitrate dehydrogenase (NAD+): COCSADRAFT_173465, COCSADRAFT_38420.
- Isocitrate <=> Oxalosuccinate. Isocitrate + NADP+ <=> Oxalosuccinate + NADPH + H+ (R01899, EC 1.1.1.42). Catalysed by isocitrate dehydrogenase: COCSADRAFT_132669.
- Oxalosuccinate <=> 2-Oxoglutarate. Oxalosuccinate <=> 2-Oxoglutarate + CO2 (R00268, EC 1.1.1.42). Catalysed by isocitrate dehydrogenase: COCSADRAFT_132669.
- (S)-Malate <=> Fumarate. (S)-Malate <=> Fumarate + H2O (R01082, EC 4.2.1.2). Catalysed by fumarate hydratase, class II: COCSADRAFT_142465.
- D-Glucose 1-phosphate <=> ADP-glucose. ADP-glucose + H2O <=> AMP + D-Glucose 1-phosphate (R00951, EC 3.6.1.21). Catalysed by ADP-sugar diphosphatase: COCSADRAFT_37531.
- D-Glucose 1-phosphate <=> alpha-D-Glucose 6-phosphate (R00959, EC 5.4.2.2). Catalysed by phosphoglucomutase: COCSADRAFT_124799, COCSADRAFT_35048.
- alpha-D-Glucose 6-phosphate <=> beta-D-Glucose 6-phosphate (R02739, EC 5.1.3.15, 5.3.1.9). Catalysed by glucose-6-phosphate 1-epimerase: COCSADRAFT_33251; glucose-6-phosphate isomerase: COCSADRAFT_36190.
- beta-D-Glucose 6-phosphate <=> D-Glucono-1,5-lactone 6-phosphate. beta-D-Glucose 6-phosphate + NADP+ <=> D-Glucono-1,5-lactone 6-phosphate + NADPH + H+ (R02736, EC 1.1.1.363, 1.1.1.49). Catalysed by glucose-6-phosphate 1-dehydrogenase: COCSADRAFT_34503.
- D-Glucono-1,5-lactone 6-phosphate <=> 6-Phospho-D-gluconate. D-Glucono-1,5-lactone 6-phosphate + H2O <=> 6-Phospho-D-gluconate (R02035, EC 3.1.1.31). Catalysed by 6-phosphogluconolactonase: COCSADRAFT_309177.
- 6-Phospho-D-gluconate <=> D-Ribulose 5-phosphate. 6-Phospho-D-gluconate + NADP+ <=> D-Ribulose 5-phosphate + CO2 + NADPH + H+ (R01528, EC 1.1.1.44). Catalysed by 6-phosphogluconate dehydrogenase: COCSADRAFT_34904, COCSADRAFT_78657.
- 6-Phospho-D-gluconate <=> D-Ribulose 5-phosphate. 6-Phospho-D-gluconate + NAD+ <=> D-Ribulose 5-phosphate + CO2 + NADH + H+ (R10221, EC 1.1.1.343). Catalysed by 6-phosphogluconate dehydrogenase: COCSADRAFT_34904, COCSADRAFT_78657.
- beta-D-Glucose 6-phosphate <=> D-Glucono-1,5-lactone 6-phosphate. beta-D-Glucose 6-phosphate + NAD+ <=> D-Glucono-1,5-lactone 6-phosphate + NADH + H+ (R10907, EC 1.1.1.363). Catalysed by glucose-6-phosphate 1-dehydrogenase: COCSADRAFT_34503.
- alpha-D-Glucose 6-phosphate <=> beta-D-Fructose 6-phosphate (R02740, EC 5.3.1.9). Catalysed by glucose-6-phosphate isomerase: COCSADRAFT_36190.
- alpha-D-Glucose 6-phosphate <=> D-Fructose 6-phosphate (R13199, EC 5.3.1.9). Catalysed by glucose-6-phosphate isomerase: COCSADRAFT_36190.
- D-Glucose 1-phosphate <=> D-Glucose 6-phosphate (R08639, EC 5.4.2.2). Catalysed by phosphoglucomutase: COCSADRAFT_124799, COCSADRAFT_35048.
- D-Glucose 6-phosphate <=> D-Glucose. ATP + D-Glucose <=> ADP + D-Glucose 6-phosphate (R00299, EC 2.7.1.1). Catalysed by hexokinase: COCSADRAFT_123900, COCSADRAFT_130382, COCSADRAFT_328020.
- D-Glucono-1,5-lactone <=> D-Gluconic acid. D-Glucono-1,5-lactone + H2O <=> D-Gluconic acid (R01519, EC 3.1.1.17). Catalysed by gluconolactonase: COCSADRAFT_36639, COCSADRAFT_36796, COCSADRAFT_37253.
- D-Gluconic acid <=> 6-Phospho-D-gluconate. ATP + D-Gluconic acid <=> ADP + 6-Phospho-D-gluconate (R01737, EC 2.7.1.12). Catalysed by gluconokinase: COCSADRAFT_204393.
- D-Glucose 6-phosphate <=> D-Fructose 6-phosphate (R00771, EC 5.3.1.9). Catalysed by glucose-6-phosphate isomerase: COCSADRAFT_36190.
- D-Glucose 6-phosphate <=> 1D-myo-Inositol 3-phosphate (R07324, EC 5.5.1.4). Catalysed by myo-inositol-1-phosphate synthase: COCSADRAFT_88309.
- 1D-myo-Inositol 3-phosphate <=> myo-Inositol. 1D-myo-Inositol 3-phosphate + H2O <=> myo-Inositol + Orthophosphate (R01187, EC 3.1.3.25). Catalysed by myo-inositol-1(or 4)-monophosphatase: COCSADRAFT_163363, COCSADRAFT_32664, COCSADRAFT_34900.
- myo-Inositol <=> 2,4,6/3,5-Pentahydroxycyclohexanone. myo-Inositol + NAD+ <=> 2,4,6/3,5-Pentahydroxycyclohexanone + NADH + H+ (R01183, EC 1.1.1.18). Catalysed by myo-inositol 2-dehydrogenase / D-chiro-inositol 1-dehydrogenase: COCSADRAFT_78822.
- Starch <=> D-Glucose 1-phosphate. Starch + Orthophosphate <=> Amylose + D-Glucose 1-phosphate (R02111, EC 2.4.1.1). Catalysed by glycogen phosphorylase: COCSADRAFT_38330; glycogen debranching enzyme: COCSADRAFT_227145.
- Starch <=> Maltose + Dextrin. Starch <=> Dextrin + Maltose (R02112, EC 3.2.1.1). Catalysed by alpha-amylase: COCSADRAFT_221707, COCSADRAFT_41743.
- Maltodextrin <=> Maltose. Maltodextrin + H2O <=> Maltose (R11262, EC 3.2.1.1). Catalysed by alpha-amylase: COCSADRAFT_221707, COCSADRAFT_41743.
- alpha,alpha-Trehalose <=> D-Glucose. alpha,alpha-Trehalose + H2O <=> 2 D-Glucose (R00010, EC 3.2.1.28). Catalysed by alpha,alpha-trehalase: COCSADRAFT_36223, COCSADRAFT_78439.
- L-Homoserine <=> O-Succinyl-L-homoserine. Succinyl-CoA + L-Homoserine <=> CoA + O-Succinyl-L-homoserine (R01777, EC 2.3.1.46). Catalysed by homoserine O-acetyltransferase/O-succinyltransferase: COCSADRAFT_37317.
- O-Succinyl-L-homoserine <=> Succinate + L-Cystathionine. O-Succinyl-L-homoserine + L-Cysteine <=> L-Cystathionine + Succinate (R03260, EC 2.5.1.48). Catalysed by cystathionine gamma-synthase: COCSADRAFT_33618.
- Succinate <=> Succinyl-CoA. GTP + Succinate + CoA <=> GDP + Orthophosphate + Succinyl-CoA (R00432, EC 6.2.1.4). Catalysed by succinyl-CoA synthetase alpha subunit: COCSADRAFT_177261, COCSADRAFT_34282; succinyl-CoA synthetase beta subunit: COCSADRAFT_124698.
- Succinate <=> Succinyl-CoA. ITP + Succinate + CoA <=> IDP + Orthophosphate + Succinyl-CoA (R00727, EC 6.2.1.4). Catalysed by succinyl-CoA synthetase alpha subunit: COCSADRAFT_177261, COCSADRAFT_34282; succinyl-CoA synthetase beta subunit: COCSADRAFT_124698.
- Succinate <=> Fumarate. Quinone + Succinate <=> Hydroquinone + Fumarate (R02164, EC 1.3.5.1). Catalysed by succinate dehydrogenase (ubiquinone) flavoprotein subunit: COCSADRAFT_120336, COCSADRAFT_166012; succinate dehydrogenase (ubiquinone) iron-sulfur subunit: COCSADRAFT_122288; succinate dehydrogenase (ubiquinone) cytochrome b560 subunit: COCSADRAFT_340668, COCSADRAFT_34123; succinate dehydrogenase (ubiquinone) membrane anchor subunit: COCSADRAFT_203527.
- L-Threonine <=> Glycine. L-Threonine <=> Glycine + Acetaldehyde (R00751, EC 4.1.2.48). Catalysed by threonine aldolase: COCSADRAFT_100100, COCSADRAFT_344444, COCSADRAFT_37745.
- L-Threonine <=> 2-Oxobutanoate. L-Threonine <=> 2-Oxobutanoate + Ammonia (R00996, EC 4.3.1.19). Catalysed by threonine dehydratase: COCSADRAFT_174708, COCSADRAFT_86330; L-serine/L-threonine ammonia-lyase: COCSADRAFT_228556.
- Fe-coproporphyrin III <=> Coproporphyrin III. Fe-coproporphyrin III + 2 H+ <=> Coproporphyrin III + Fe2+ (R11329, EC 4.99.1.9). Catalysed by protoporphyrin/coproporphyrin ferrochelatase: COCSADRAFT_181773.
- Aminofructose 6-phosphate <=> Iminoerythrose 4-phosphate. Aminofructose 6-phosphate + D-Ribose 5-phosphate <=> Iminoerythrose 4-phosphate + Sedoheptulose 7-phosphate (R06590, EC 2.2.1.1). Catalysed by transketolase: COCSADRAFT_36437.
- Cadaverine <=> 5-Aminopentanal. Cadaverine + H2O + Oxygen <=> 5-Aminopentanal + Ammonia + Hydrogen peroxide (R06740, EC 1.4.3.21). Catalysed by primary-amine oxidase: COCSADRAFT_122608, COCSADRAFT_134423, COCSADRAFT_183317, COCSADRAFT_197311, COCSADRAFT_290377, COCSADRAFT_35183.
- AMP <=> ADP. ADP + H2O <=> AMP + Orthophosphate (R00122, EC 3.6.1.5). Catalysed by Golgi apyrase: COCSADRAFT_214433.
- AMP <=> ADP. ATP + AMP <=> 2 ADP (R00127, EC 2.7.4.3). Catalysed by adenylate kinase: COCSADRAFT_102093; adenylate kinase: COCSADRAFT_82406.
- AMP <=> IMP. AMP + H2O <=> IMP + Ammonia (R00181, EC 3.5.4.6). Catalysed by AMP deaminase: COCSADRAFT_338729.
- IMP <=> 1-(5'-Phosphoribosyl)-5-formamido-4-imidazolecarboxamide. IMP + H2O <=> 1-(5'-Phosphoribosyl)-5-formamido-4-imidazolecarboxamide (R01127, EC 3.5.4.10). Catalysed by phosphoribosylaminoimidazolecarboxamide formyltransferase / IMP cyclohydrolase: COCSADRAFT_153097.
- IMP <=> Xanthosine 5'-phosphate. IMP + NAD+ + H2O <=> Xanthosine 5'-phosphate + NADH + H+ (R01130, EC 1.1.1.205). Catalysed by IMP dehydrogenase: COCSADRAFT_32138.
- Xanthosine 5'-phosphate <=> Xanthosine. Xanthosine 5'-phosphate + H2O <=> Xanthosine + Orthophosphate (R02719, EC 3.1.3.5). Catalysed by 5'-nucleotidase: COCSADRAFT_79640; 5'/3'-nucleotidase: COCSADRAFT_32652.
- Xanthosine <=> Xanthine. Xanthosine + Orthophosphate <=> Xanthine + alpha-D-Ribose 1-phosphate (R02297, EC 2.4.2.1). Catalysed by purine-nucleoside phosphorylase: COCSADRAFT_34304.
- AMP <=> ADP. Nucleoside triphosphate + AMP <=> NDP + ADP (R00333, EC 2.7.4.10). Catalysed by nucleoside-triphosphate--adenylate kinase: COCSADRAFT_37865.
- L-Asparagine <=> L-Aspartate. L-Asparagine + H2O <=> L-Aspartate + Ammonia (R00485, EC 3.5.1.1). Catalysed by L-asparaginase: COCSADRAFT_32506, COCSADRAFT_37115, COCSADRAFT_86480.
- Sulfate <=> Adenylyl sulfate. ATP + Sulfate <=> Diphosphate + Adenylyl sulfate (R00529, EC 2.7.7.4). Catalysed by sulfate adenylyltransferase: COCSADRAFT_139224.
- L-Asparagine <=> L-Aspartate. ATP + L-Aspartate + L-Glutamine + H2O <=> AMP + Diphosphate + L-Asparagine + L-Glutamate (R00578, EC 6.3.5.4). Catalysed by asparagine synthase (glutamine-hydrolysing): COCSADRAFT_288693, COCSADRAFT_40509.
- N-Acetylornithine <=> L-Ornithine. N-Acetylornithine + H2O <=> Acetate + L-Ornithine (R00669, EC 3.5.1.16). Catalysed by acetylornithine deacetylase: COCSADRAFT_124136, COCSADRAFT_38785.
- (S)-Lactate <=> Pyruvate. (S)-Lactate + NAD+ <=> Pyruvate + NADH + H+ (R00703, EC 1.1.1.27). Catalysed by L-lactate dehydrogenase: COCSADRAFT_173504, COCSADRAFT_30982.
- Ethanol <=> Acetaldehyde. Ethanol + NADP+ <=> Acetaldehyde + NADPH + H+ (R00746, EC 1.1.1.2). Catalysed by alcohol dehydrogenase (NADP+): COCSADRAFT_166068, COCSADRAFT_37699, COCSADRAFT_37834.
- Ethanol <=> Acetaldehyde. Ethanol + NAD+ <=> Acetaldehyde + NADH + H+ (R00754, EC 1.1.1.1). Catalysed by S-(hydroxymethyl)glutathione dehydrogenase / alcohol dehydrogenase: COCSADRAFT_128373; alcohol dehydrogenase, propanol-preferring: COCSADRAFT_102345, COCSADRAFT_105805, COCSADRAFT_169041, COCSADRAFT_31931, COCSADRAFT_341489, COCSADRAFT_91429.
- 5-Phosphoribosylamine <=> 5-Phospho-alpha-D-ribose 1-diphosphate. 5-Phosphoribosylamine + Diphosphate + L-Glutamate <=> L-Glutamine + 5-Phospho-alpha-D-ribose 1-diphosphate + H2O (R01072, EC 2.4.2.14). Catalysed by amidophosphoribosyltransferase: COCSADRAFT_207761.
- L-Leucine <=> 4-Methyl-2-oxopentanoate. L-Leucine + 2-Oxoglutarate <=> 4-Methyl-2-oxopentanoate + L-Glutamate (R01090, EC 2.6.1.42). Catalysed by branched-chain amino acid aminotransferase: COCSADRAFT_122992, COCSADRAFT_247825, COCSADRAFT_38867.
- Butanoyl-CoA <=> Crotonoyl-CoA. Butanoyl-CoA + FAD <=> FADH2 + Crotonoyl-CoA (R01175, EC 1.3.3.6, 1.3.8.7). Catalysed by acyl-CoA oxidase: COCSADRAFT_223018, COCSADRAFT_357390, COCSADRAFT_40567; acyl-CoA dehydrogenase: COCSADRAFT_137194, COCSADRAFT_156891, COCSADRAFT_32157; short-chain 2-methylacyl-CoA dehydrogenase: COCSADRAFT_40781.
- alpha-D-Glucose <=> beta-D-Glucose (R01602, EC 5.1.3.3). Catalysed by aldose 1-epimerase: COCSADRAFT_108310, COCSADRAFT_39790, COCSADRAFT_79220.
- beta-D-Glucose <=> beta-D-Glucose 6-phosphate. ATP + beta-D-Glucose <=> ADP + beta-D-Glucose 6-phosphate (R01600, EC 2.7.1.1). Catalysed by hexokinase: COCSADRAFT_123900, COCSADRAFT_130382, COCSADRAFT_328020.
- Apo-[acyl-carrier protein] <=> Acyl-carrier protein. CoA + Apo-[acyl-carrier protein] <=> Adenosine 3',5'-bisphosphate + Acyl-carrier protein (R01625, EC 2.7.8.7). Catalysed by holo-[acyl-carrier protein] synthase: COCSADRAFT_198885.
- alpha-D-Glucose <=> alpha-D-Glucose 6-phosphate. ATP + alpha-D-Glucose <=> ADP + alpha-D-Glucose 6-phosphate (R01786, EC 2.7.1.1). Catalysed by hexokinase: COCSADRAFT_123900, COCSADRAFT_130382, COCSADRAFT_328020.
- Homoisocitrate <=> 2-Oxoadipate. Homoisocitrate + NAD+ <=> 2-Oxoadipate + CO2 + NADH + H+ (R01934, EC 1.1.1.87). Catalysed by homoisocitrate dehydrogenase: COCSADRAFT_35926.
- 2-Hexaprenyl-3-methyl-5-hydroxy-6-methoxy-1,4-benzoquinone <=> Ubiquinone-6. 2-Hexaprenyl-3-methyl-5-hydroxy-6-methoxy-1,4-benzoquinone + S-Adenosyl-L-methionine <=> Ubiquinone-6 + S-Adenosyl-L-homocysteine (R02175, EC 2.1.1.64). Catalysed by polyprenyldihydroxybenzoate methyltransferase / 3-demethylubiquinol 3-O-methyltransferase: COCSADRAFT_250155.
- N-Acetylornithine <=> N-Acetyl-L-glutamate 5-semialdehyde. N-Acetylornithine + 2-Oxoglutarate <=> N-Acetyl-L-glutamate 5-semialdehyde + L-Glutamate (R02283, EC 2.6.1.11). Catalysed by acetylornithine aminotransferase: COCSADRAFT_195071.
- Bilirubin <=> Biliverdin. 2 Bilirubin + Oxygen <=> 2 Biliverdin + 2 H2O (R02394, EC 1.3.3.5). Catalysed by bilirubin oxidase: COCSADRAFT_128720, COCSADRAFT_354546.
- Prunasin <=> Mandelonitrile. Prunasin + H2O <=> Mandelonitrile + D-Glucose (R02558, EC 3.2.1.21). Catalysed by beta-glucosidase: COCSADRAFT_40972; beta-glucosidase: COCSADRAFT_147352, COCSADRAFT_149139, COCSADRAFT_172018, COCSADRAFT_176363, COCSADRAFT_207962, COCSADRAFT_208959, COCSADRAFT_210169, COCSADRAFT_305111, COCSADRAFT_33859, COCSADRAFT_36171, COCSADRAFT_40034, COCSADRAFT_94688.
- Prunasin <=> Amygdalin. Prunasin + D-Glucose <=> Amygdalin + H2O (R02985, EC 3.2.1.21). Catalysed by beta-glucosidase: COCSADRAFT_40972; beta-glucosidase: COCSADRAFT_147352, COCSADRAFT_149139, COCSADRAFT_172018, COCSADRAFT_176363, COCSADRAFT_207962, COCSADRAFT_208959, COCSADRAFT_210169, COCSADRAFT_305111, COCSADRAFT_33859, COCSADRAFT_36171, COCSADRAFT_40034, COCSADRAFT_94688.
- (S)-3-Hydroxybutanoyl-CoA <=> Crotonoyl-CoA. (S)-3-Hydroxybutanoyl-CoA <=> Crotonoyl-CoA + H2O (R03026, EC 4.2.1.17). Catalysed by enoyl-CoA hydratase: COCSADRAFT_149743.
- (S)-2-Methylbutanoyl-CoA <=> 2-Methylbut-2-enoyl-CoA. (S)-2-Methylbutanoyl-CoA + Acceptor <=> 2-Methylbut-2-enoyl-CoA + Reduced acceptor (R03172, EC 1.3.8.5, 1.3.8.7). Catalysed by acyl-CoA dehydrogenase: COCSADRAFT_137194, COCSADRAFT_156891, COCSADRAFT_32157; short-chain 2-methylacyl-CoA dehydrogenase: COCSADRAFT_40781.
- Links (S)-2-Methylbutanoyl-CoA and CoA. (S)-2-Methylbutanoyl-CoA + Enzyme N6-(dihydrolipoyl)lysine <=> CoA + [Dihydrolipoyllysine-residue (2-methylpropanoyl)transferase] S-(2-methylbutanoyl)dihydrolipoyllysine (R03174, EC 2.3.1.168). Catalysed by 2-oxoisovalerate dehydrogenase E2 component (dihydrolipoyl transacylase): COCSADRAFT_95933.
- Lathosterol <=> 5alpha-Cholest-8-en-3beta-ol (R03353, EC 5.3.3.5). Catalysed by cholestenol Delta-isomerase: COCSADRAFT_103550.
- 5'-Phosphoribosylglycinamide <=> 5'-Phosphoribosyl-N-formylglycinamide. 10-Formyltetrahydrofolate + 5'-Phosphoribosylglycinamide <=> Tetrahydrofolate + 5'-Phosphoribosyl-N-formylglycinamide (R04325, EC 2.1.2.2). Catalysed by phosphoribosylglycinamide formyltransferase: COCSADRAFT_37591.
- 5'-Phosphoribosyl-N-formylglycinamide <=> 2-(Formamido)-N1-(5'-phosphoribosyl)acetamidine. ATP + 5'-Phosphoribosyl-N-formylglycinamide + L-Glutamine + H2O <=> ADP + Orthophosphate + 2-(Formamido)-N1-(5'-phosphoribosyl)acetamidine + L-Glutamate (R04463, EC 6.3.5.3). Catalysed by phosphoribosylformylglycinamidine synthase: COCSADRAFT_168415.
- 1-(5-Phospho-D-ribosyl)-5-amino-4-imidazolecarboxylate <=> Aminoimidazole ribotide. 1-(5-Phospho-D-ribosyl)-5-amino-4-imidazolecarboxylate <=> Aminoimidazole ribotide + CO2 (R04209, EC 4.1.1.21). Catalysed by phosphoribosylaminoimidazole carboxylase: COCSADRAFT_37238.
- 1-(5-Phospho-D-ribosyl)-5-amino-4-imidazolecarboxylate <=> 1-(5'-Phosphoribosyl)-5-amino-4-(N-succinocarboxamide)-imidazole. ATP + 1-(5-Phospho-D-ribosyl)-5-amino-4-imidazolecarboxylate + L-Aspartate <=> ADP + Orthophosphate + 1-(5'-Phosphoribosyl)-5-amino-4-(N-succinocarboxamide)-imidazole (R04591, EC 6.3.2.6). Catalysed by phosphoribosylaminoimidazole-succinocarboxamide synthase: COCSADRAFT_87180.
- 1-(5'-Phosphoribosyl)-5-amino-4-(N-succinocarboxamide)-imidazole <=> 1-(5'-Phosphoribosyl)-5-amino-4-imidazolecarboxamide. 1-(5'-Phosphoribosyl)-5-amino-4-(N-succinocarboxamide)-imidazole <=> Fumarate + 1-(5'-Phosphoribosyl)-5-amino-4-imidazolecarboxamide (R04559, EC 4.3.2.2). Catalysed by adenylosuccinate lyase: COCSADRAFT_177842.
- 1-(5'-Phosphoribosyl)-5-amino-4-imidazolecarboxamide <=> 1-(5'-Phosphoribosyl)-5-formamido-4-imidazolecarboxamide. 10-Formyltetrahydrofolate + 1-(5'-Phosphoribosyl)-5-amino-4-imidazolecarboxamide <=> Tetrahydrofolate + 1-(5'-Phosphoribosyl)-5-formamido-4-imidazolecarboxamide (R04560, EC 2.1.2.3). Catalysed by phosphoribosylaminoimidazolecarboxamide formyltransferase / IMP cyclohydrolase: COCSADRAFT_153097.
- (2S,3S)-3-Hydroxy-2-methylbutanoyl-CoA <=> 2-Methylbut-2-enoyl-CoA. (2S,3S)-3-Hydroxy-2-methylbutanoyl-CoA <=> 2-Methylbut-2-enoyl-CoA + H2O (R04204, EC 4.2.1.17). Catalysed by enoyl-CoA hydratase: COCSADRAFT_149743.
- Homoisocitrate <=> (Z)-But-1-ene-1,2,4-tricarboxylate. Homoisocitrate <=> (Z)-But-1-ene-1,2,4-tricarboxylate + H2O (R04371, EC 4.2.1.36). Catalysed by homoaconitate hydratase: COCSADRAFT_152920.
- Lathosterol <=> 7-Dehydrocholesterol. Lathosterol + 2 Ferrocytochrome b5 + Oxygen + 2 H+ <=> 7-Dehydrocholesterol + 2 Ferricytochrome b5 + 2 H2O (R07215, EC 1.14.19.20). Catalysed by Delta7-sterol 5-desaturase: COCSADRAFT_111459, COCSADRAFT_182796.
- 1,7-Dimethylxanthine <=> 1,7-Dimethyluric acid. 1,7-Dimethylxanthine + Oxygen + H2O <=> 1,7-Dimethyluric acid + Hydrogen peroxide (R07977, EC 1.17.3.2). Catalysed by xanthine dehydrogenase/oxidase: COCSADRAFT_105648, COCSADRAFT_172265.
- Versicolorone <=> Versiconol acetate. Versicolorone + NADPH + H+ + Oxygen <=> Versiconol acetate + NADP+ + H2O (R10478). Catalysed by hydroxyversicolorone monooxygenase: COCSADRAFT_118044.
- Versiconol acetate <=> Versiconol. Versiconol acetate + H2O <=> Versiconol + Acetate (R10398, EC 3.1.1.94). Catalysed by versiconal hemiacetal acetate esterase: COCSADRAFT_131207.
- Very-long-chain (3R)-3-hydroxyacyl-CoA <=> Very-long-chain 3-oxoacyl-CoA. Very-long-chain (3R)-3-hydroxyacyl-CoA + NADP+ <=> Very-long-chain 3-oxoacyl-CoA + NADPH + H+ (R10826, EC 1.1.1.330). Catalysed by 17beta-estradiol 17-dehydrogenase / very-long-chain 3-oxoacyl-CoA reductase: COCSADRAFT_88402.
- Very-long-chain (3R)-3-hydroxyacyl-CoA <=> Very-long-chain trans-2,3-dehydroacyl-CoA. Very-long-chain (3R)-3-hydroxyacyl-CoA <=> Very-long-chain trans-2,3-dehydroacyl-CoA + H2O (R10827, EC 4.2.1.134). Catalysed by very-long-chain (3R)-3-hydroxyacyl-CoA dehydratase: COCSADRAFT_159899, COCSADRAFT_91005.
- Very-long-chain trans-2,3-dehydroacyl-CoA <=> Very-long-chain acyl-CoA. Very-long-chain acyl-CoA + NADP+ <=> Very-long-chain trans-2,3-dehydroacyl-CoA + NADPH + H+ (R10828, EC 1.3.1.93). Catalysed by very-long-chain enoyl-CoA reductase: COCSADRAFT_104969.
- L-beta-Phenylalanine <=> beta-Phenylalanoyl-CoA. ATP + L-beta-Phenylalanine + CoA <=> AMP + Diphosphate + beta-Phenylalanoyl-CoA (R13496, EC 6.2.1.78). Catalysed by (3R)-beta-phenylalanine---CoA ligase / medium-chain acyl-CoA ligase: COCSADRAFT_353396.
- UDP-glucose <=> D-Glucose 1-phosphate. UTP + D-Glucose 1-phosphate <=> Diphosphate + UDP-glucose (R00289, EC 2.7.7.9). Catalysed by UTP--glucose-1-phosphate uridylyltransferase: COCSADRAFT_36632.
- UDP-glucose <=> Amylose. UDP-glucose + Amylose <=> UDP + Amylose (R00292, EC 2.4.1.11). Catalysed by glycogen synthase: COCSADRAFT_111021; glycogenin: COCSADRAFT_40215.
- D-Fructose <=> D-Fructose 6-phosphate. ATP + D-Fructose <=> ADP + D-Fructose 6-phosphate (R00760, EC 2.7.1.1). Catalysed by hexokinase: COCSADRAFT_123900, COCSADRAFT_130382, COCSADRAFT_328020.
- Sucrose <=> D-Fructose. Sucrose + H2O <=> D-Fructose + D-Glucose (R00801, EC 3.2.1.20, 3.2.1.26). Catalysed by alpha-glucosidase: COCSADRAFT_175410, COCSADRAFT_36260, COCSADRAFT_79429; beta-fructofuranosidase: COCSADRAFT_220298, COCSADRAFT_346089, COCSADRAFT_37683.
- UDP-glucose <=> alpha,alpha'-Trehalose 6-phosphate. UDP-glucose + alpha-D-Glucose 6-phosphate <=> UDP + alpha,alpha'-Trehalose 6-phosphate (R02737, EC 2.4.1.15). Catalysed by trehalose 6-phosphate synthase: COCSADRAFT_200256; trehalose 6-phosphate synthase/phosphatase: COCSADRAFT_35195.
- alpha,alpha'-Trehalose 6-phosphate <=> alpha,alpha-Trehalose. alpha,alpha'-Trehalose 6-phosphate + H2O <=> alpha,alpha-Trehalose + Orthophosphate (R02778, EC 3.1.3.12). Catalysed by trehalose 6-phosphate synthase/phosphatase: COCSADRAFT_35195.
- (S)-3-Methyl-2-oxopentanoic acid + Enzyme N6-(lipoyl)lysine <=> [Dihydrolipoyllysine-residue (2-methylpropanoyl)transferase] S-(2-methylbutanoyl)dihydrolipoyllysine + CO2 (R04225, EC 1.2.4.4). Catalysed by 2-oxoisovalerate dehydrogenase E1 component subunit alpha: COCSADRAFT_196046; 2-oxoisovalerate dehydrogenase E1 component subunit beta: COCSADRAFT_142789.
- Prephytoene diphosphate <=> all-trans-Phytoene + Diphosphate (R07270, EC 2.5.1.32). Catalysed by 15-cis-phytoene synthase / lycopene beta-cyclase: COCSADRAFT_113999.
- Episterol + 2 Ferrocytochrome b5 + Oxygen + 2 H+ <=> 5,7,24(28)-Ergostatrienol + 2 Ferricytochrome b5 + 2 H2O (R07505). Catalysed by Delta7-sterol 5-desaturase: COCSADRAFT_111459, COCSADRAFT_182796.

## Other genes on the map
- COCSADRAFT_165047: hypothetical protein [K01568; EC 4.1.1.1]
- COCSADRAFT_79977: hypothetical protein [K01568; EC 4.1.1.1]
- COCSADRAFT_119065: hypothetical protein [K19200]
- COCSADRAFT_146021: hypothetical protein [K20247; EC 4.4.1.36]
- COCSADRAFT_39937: hypothetical protein [K20247; EC 4.4.1.36]
- COCSADRAFT_201556: glycosyltransferase family 20 protein [K22337]

Name of this pathway: Biosynthesis of secondary metabolites - Bipolaris sorokiniana
KEGG pathway bsc01110

## Modules complete in this genome
- Valine/isoleucine biosynthesis, pyruvate => valine / 2-oxobutanoate => isoleucine (M00019)
- Shikimate pathway, phosphoenolpyruvate + erythrose-4P => chorismate (M00022)
- Phenylalanine biosynthesis, chorismate => phenylpyruvate => phenylalanine (M00024)
- C10-C20 isoprenoid biosynthesis, non-plant eukaryotes (M00367)
- Histidine biosynthesis, PRPP => histidine (M00026)
- Glyoxylate cycle (M00012)
- Ergocalciferol biosynthesis, FPP => ergosterol/ergocalciferol (M00102)
- Threonine biosynthesis, aspartate => homoserine => threonine (M00018)
- C5 isoprenoid biosynthesis, mevalonate pathway (M00095)
- Lycopene biosynthesis, geranylgeranyl-PP => lycopene (M00097)
- Leucine biosynthesis, 2-oxoisovalerate => 2-oxoisocaproate (M00432)
- Ergothioneine biosynthesis, fungi, histidine => ergothioneine (M01061)
- Ferricrocin biosynthesis, ornithine => ferricrocin (M01070)
- Neurosporaxanthin biosynthesis, fungi, lycopene => neurosporaxanthin (M01042)
